A KEGG organism pathway
Organism: Lathyrus oleraceus (garden pea) (Eukaryotes > Plants > Eudicots > Pea family) (part 13 of 14)
Genes are placed on KEGG's reference pathway by orthology. The organism may not use every step.

## Further reactions
- alpha-D-Xylose 1-phosphate <=> UDP-D-xylose. UTP + alpha-D-Xylose 1-phosphate <=> Diphosphate + UDP-D-xylose (R01471, EC 2.7.7.64). Catalysed by UDP-sugar pyrophosphorylase: 127082747.
- Deoxycytidine <=> dCMP. dCMP + H2O <=> Deoxycytidine + Orthophosphate (R01664, EC 3.1.3.5, 3.1.3.89). Catalysed by 5'/3'-nucleotidase: 127076811, 127087345, 127094092, 127095291, 127131609; 5'-deoxynucleotidase: 127138481.
- Butanoic acid <=> Butanoyl-CoA. ATP + Butanoic acid + CoA <=> AMP + Diphosphate + Butanoyl-CoA (R01176, EC 6.2.1.2). Catalysed by acetate/butyrate---CoA ligase: 127073228, 127136223.
- Pyridoxal <=> Pyridoxine. Pyridoxine + NADP+ <=> Pyridoxal + NADPH + H+ (R01708, EC 1.1.1.65). Catalysed by pyridoxine 4-dehydrogenase: 127081562.
- Pyridoxal <=> Pyridoxamine. Pyridoxamine + H2O + Oxygen <=> Pyridoxal + Ammonia + Hydrogen peroxide (R01710, EC 1.4.3.5). Catalysed by pyridoxamine 5'-phosphate oxidase: 127076096.
- Pyridoxal <=> Pyridoxine. Pyridoxine + Oxygen <=> Pyridoxal + Hydrogen peroxide (R01711, EC 1.4.3.5). Catalysed by pyridoxamine 5'-phosphate oxidase: 127076096.
- (R)-S-Lactoylglutathione <=> (R)-Lactate. (R)-S-Lactoylglutathione + H2O <=> Glutathione + (R)-Lactate (R01736, EC 3.1.2.6). Catalysed by hydroxyacylglutathione hydrolase: 127087281, 127100544, 127118614.
- ADP-ribose <=> alpha-D-Ribose 1-phosphate. ADP-ribose + H2O <=> alpha-D-Ribose 1-phosphate + AMP (R01885, EC 3.6.1.21). Catalysed by ADP-sugar diphosphatase: 127074132.
- D-Glucosamine <=> D-Glucosamine 6-phosphate. ATP + D-Glucosamine <=> ADP + D-Glucosamine 6-phosphate (R01961, EC 2.7.1.1). Catalysed by hexokinase: 127076471, 127093468, 127101022, 127117833, 127120834.
- O-Acetyl-L-homoserine <=> L-Homocysteine. O-Acetyl-L-homoserine + Thiosulfate + Thioredoxin + H+ <=> L-Homocysteine + Sulfite + Thioredoxin disulfide + Acetate (R02026). Catalysed by cystathionine gamma-synthase: 127115522, 127128575.
- Imidazole-4-acetaldehyde <=> Imidazole-4-acetate. Imidazole-4-acetaldehyde + NAD+ + H2O <=> Imidazole-4-acetate + NADH + H+ (R04065, EC 1.2.1.3). Catalysed by aldehyde dehydrogenase (NAD+): 127073904, 127074638, 127075101, 127075102, 127080002, 127082829, 127087220, 127087516, 127092318, 127093277, 127102697, 127105093, 127106799, 127107376, 127108262, 127113365, 127118315, 127122061, 127130575, 127136968; aldehyde dehydrogenase family 7 member A1: 127135842.
- 5alpha-Pregnane-3,20-dione <=> Progesterone. 5alpha-Pregnane-3,20-dione + NADP+ <=> Progesterone + NADPH + H+ (R02208, EC 1.3.1.22). Catalysed by 3-oxo-5-alpha-steroid 4-dehydrogenase 3 / polyprenol reductase: 127106578.
- Arachidonate <=> Phosphatidylcholine. Phosphatidylcholine + H2O <=> 1-Acyl-sn-glycero-3-phosphocholine + Arachidonate (R01317, EC 3.1.1.4). Catalysed by secretory phospholipase A2: 127118384; TAG lipase / steryl ester hydrolase / phospholipase A2 / LPA acyltransferase: 127092396, 127126397.
- Nicotinamide-beta-riboside <=> Nicotinamide D-ribonucleotide. Nicotinamide D-ribonucleotide + H2O <=> Nicotinamide-beta-riboside + Orthophosphate (R02323, EC 3.1.3.5, 3.1.3.-). Catalysed by 5'/3'-nucleotidase: 127076811, 127087345, 127094092, 127095291, 127131609; pyrimidine and pyridine-specific 5'-nucleotidase: 127096914.
- Nicotinamide D-ribonucleotide <=> NAD+. NAD+ + H2O <=> AMP + Nicotinamide D-ribonucleotide (R00103, EC 3.6.1.22, 3.6.1.9). Catalysed by ectonucleotide pyrophosphatase/phosphodiesterase family member 1/3: 127108440, 127118364; NAD+ diphosphatase: 127073577, 127095778.
- Nicotinamide D-ribonucleotide <=> NAD+. ATP + Nicotinamide D-ribonucleotide <=> Diphosphate + NAD+ (R00137, EC 2.7.7.1, 2.7.7.18). Catalysed by nicotinamide mononucleotide adenylyltransferase: 127117580.
- Deoxycytidine <=> Deoxyuridine. Deoxycytidine + H2O <=> Deoxyuridine + Ammonia (R02485, EC 3.5.4.5). Catalysed by cytidine deaminase: 127108438, 127118337.
- Deoxyuridine <=> dUMP. ATP + Deoxyuridine <=> ADP + dUMP (R02099, EC 2.7.1.21). Catalysed by thymidine kinase: 127076734, 127083243.
- Deoxyuridine <=> dUMP. dUMP + H2O <=> Deoxyuridine + Orthophosphate (R02102, EC 3.1.3.5, 3.1.3.89). Catalysed by 5'/3'-nucleotidase: 127076811, 127087345, 127094092, 127095291, 127131609; 5'-deoxynucleotidase: 127138481.
- Cinnamaldehyde <=> Cinnamoyl-CoA. Cinnamaldehyde + CoA + NADP+ <=> Cinnamoyl-CoA + NADPH + H+ (R02506, EC 1.2.1.44). Catalysed by cinnamoyl-CoA reductase: 127087627, 127100892.
- Cinnamoyl-CoA <=> trans-Cinnamate. ATP + trans-Cinnamate + CoA <=> AMP + Diphosphate + Cinnamoyl-CoA (R02255, EC 6.2.1.12). Catalysed by 4-coumarate--CoA ligase: 127074015, 127074017, 127084245, 127084730, 127087090, 127097627, 127101129, 127103308, 127119821, 127120897, 127135279, 127138550.
- (R)-S-Lactoylglutathione <=> Methylglyoxal. (R)-S-Lactoylglutathione <=> Glutathione + Methylglyoxal (R02530, EC 4.4.1.5). Catalysed by lactoylglutathione lyase: 127077905, 127077922, 127084615, 127100480, 127100651, 127117449, 127138360.
- Prostaglandin F2alpha <=> Prostaglandin E2. Prostaglandin F2alpha + NADP+ <=> Prostaglandin E2 + NADPH + H+ (R02581, EC 1.1.1.184, 1.1.1.189). Catalysed by carbonyl reductase 1: 127085995, 127096759, 127105787, 127107098.
- Prostaglandin E2 <=> Prostaglandin H2. Prostaglandin H2 <=> Prostaglandin E2 (R02265, EC 5.3.99.3). Catalysed by microsomal prostaglandin-E synthase 2: 127084715, 127105256.
- N-Trimethyl-2-aminoethylphosphonate <=> CMP-N-trimethyl-2-aminoethylphosphonate. CTP + N-Trimethyl-2-aminoethylphosphonate <=> Diphosphate + CMP-N-trimethyl-2-aminoethylphosphonate (R02590, EC 2.7.7.15). Catalysed by choline-phosphate cytidylyltransferase: 127083371, 127138068.
- beta-D-Fructose 2,6-bisphosphate <=> beta-D-Fructose 6-phosphate. beta-D-Fructose 2,6-bisphosphate + H2O <=> beta-D-Fructose 6-phosphate + Orthophosphate (R02731, EC 3.1.3.46). Catalysed by 6-phosphofructo-2-kinase / fructose-2,6-biphosphatase 3: 127084532, 127118510.
- beta-D-Fructose 6-phosphate <=> alpha-D-Glucose 6-phosphate. alpha-D-Glucose 6-phosphate <=> beta-D-Fructose 6-phosphate (R02740, EC 5.3.1.9). Catalysed by glucose-6-phosphate isomerase: 127118686, 127122753.
- 2-Deoxy-D-ribose 5-phosphate <=> Deoxyribose. 2-Deoxy-D-ribose 5-phosphate + ADP <=> Deoxyribose + ATP (R02750, EC 2.7.1.15). Catalysed by ribokinase: 127114233.
- 3-Oxoacyl-[acyl-carrier protein] <=> (3R)-3-Hydroxyacyl-[acyl-carrier protein]. (3R)-3-Hydroxyacyl-[acyl-carrier protein] + NADP+ <=> 3-Oxoacyl-[acyl-carrier protein] + NADPH + H+ (R02767, EC 1.1.1.100). Catalysed by 3-oxoacyl-[acyl-carrier protein] reductase: 127083079, 127126177, 127126179.
- (3R)-3-Hydroxyacyl-[acyl-carrier protein] <=> trans-2,3-Dehydroacyl-[acyl-carrier protein]. (3R)-3-Hydroxyacyl-[acyl-carrier protein] <=> trans-2,3-Dehydroacyl-[acyl-carrier protein] + H2O (R10208, EC 4.2.1.59). Catalysed by 3-hydroxyacyl-[acyl-carrier-protein] dehydratase: 127105735.
- UDPMurNAc(oyl-L-Ala-D-gamma-Glu-L-Lys-D-Ala-D-Ala) <=> MurAc(oyl-L-Ala-D-gamma-Glu-L-Lys-D-Ala-D-Ala)-diphospho-undecaprenol. UDPMurNAc(oyl-L-Ala-D-gamma-Glu-L-Lys-D-Ala-D-Ala) + di-trans,poly-cis-Undecaprenyl phosphate <=> UMP + MurAc(oyl-L-Ala-D-gamma-Glu-L-Lys-D-Ala-D-Ala)-diphospho-undecaprenol (R05629, EC 2.7.8.13). Catalysed by phospho-N-acetylmuramoyl-pentapeptide-transferase: 127079483.
- XTP <=> Xanthosine 5'-phosphate. XTP + H2O <=> Xanthosine 5'-phosphate + Diphosphate (R02720, EC 3.6.1.66). Catalysed by XTP/dITP diphosphohydrolase: 127096566.
- Tropine <=> Tropinone. Tropine + NADP+ <=> Tropinone + NADPH + H+ (R02832, EC 1.1.1.206). Catalysed by tropinone reductase I: 127083847, 127083855, 127083856, 127106217, 127127584, 127127585, 127127586.
- Pantetheine <=> Pantetheine 4'-phosphate. ATP + Pantetheine <=> ADP + Pantetheine 4'-phosphate (R02971, EC 2.7.1.33). Catalysed by type II pantothenate kinase: 127075076.
- Leukotriene B4 <=> Leukotriene A4. Leukotriene A4 + H2O <=> Leukotriene B4 (R03057, EC 3.3.2.6). Catalysed by leukotriene-A4 hydrolase: 127091590.
- 3-Mercaptolactate <=> Mercaptopyruvate. 3-Mercaptolactate + NAD+ <=> Mercaptopyruvate + NADH + H+ (R03104, EC 1.1.1.27). Catalysed by L-lactate dehydrogenase: 127074160, 127120629, 127135293.
- Kaempferol <=> Dihydrokaempferol. Dihydrokaempferol + 2-Oxoglutarate + Oxygen <=> Kaempferol + Succinate + CO2 + H2O (R03126, EC 1.14.20.6). Catalysed by flavonol synthase: 127088203, 127118888, 127118889.
- O-Acetyl-L-homoserine <=> L-Cystathionine. O-Acetyl-L-homoserine + L-Cysteine <=> L-Cystathionine + Acetate (R03217, EC 2.5.1.48). Catalysed by cystathionine gamma-synthase: 127115522, 127128575.
- 4-Trimethylammoniobutanal <=> 4-Trimethylammoniobutanoate. 4-Trimethylammoniobutanal + NAD+ + H2O <=> 4-Trimethylammoniobutanoate + NADH + H+ (R03283, EC 1.2.1.3). Catalysed by aldehyde dehydrogenase (NAD+): 127073904, 127074638, 127075101, 127075102, 127080002, 127082829, 127087220, 127087516, 127092318, 127093277, 127102697, 127105093, 127106799, 127107376, 127108262, 127113365, 127118315, 127122061, 127130575, 127136968; aldehyde dehydrogenase family 7 member A1: 127135842.
- 1D-myo-Inositol 3,4,5,6-tetrakisphosphate <=> 1D-myo-Inositol 1,3,4,5,6-pentakisphosphate. ATP + 1D-myo-Inositol 3,4,5,6-tetrakisphosphate <=> ADP + 1D-myo-Inositol 1,3,4,5,6-pentakisphosphate (R03479, EC 2.7.1.134). Catalysed by inositol-1,3,4-trisphosphate 5/6-kinase / inositol-tetrakisphosphate 1-kinase: 127073923, 127075024, 127076845, 127094570.
- 2-Hydroxyglutarate <=> 2-Oxoglutarate. 2-Hydroxyglutarate + FAD <=> 2-Oxoglutarate + FADH2 (R03534, EC 1.1.99.2). Catalysed by 2-hydroxyglutarate dehydrogenase: 127124935.
- 3'-AMP <=> Adenosine. 3'-AMP + H2O <=> Adenosine + Orthophosphate (R01562, EC 3.1.3.6). Catalysed by 5'/3'-nucleotidase: 127076811, 127087345, 127094092, 127095291, 127131609.
- 3'-UMP <=> Uridine. 3'-UMP + H2O <=> Uridine + Orthophosphate (R01877, EC 3.1.3.6). Catalysed by 5'/3'-nucleotidase: 127076811, 127087345, 127094092, 127095291, 127131609.
- Cyanate <=> Carbamate. Cyanate + H+ + HCO3- <=> CO2 + Carbamate (R03546, EC 4.2.1.104). Catalysed by cyanate lyase: 127092153.
- Carbamate <=> Carbamoyl phosphate. ATP + Carbamate <=> ADP + Carbamoyl phosphate (R01395, EC 6.3.5.5). Catalysed by carbamoyl-phosphate synthase large subunit: 127087011; carbamoyl-phosphate synthase small subunit: 127079952.
- L-Selenocysteine <=> L-Alanine + Hydrogen selenide. L-Selenocysteine + Reduced acceptor <=> Hydrogen selenide + L-Alanine + Acceptor (R03599, EC 4.4.1.16). Catalysed by cysteine desulfurase / selenocysteine lyase: 127083192.
- (9Z,11E)-(13S)-13-Hydroperoxyoctadeca-9,11-dienoic acid <=> Linoleate. Linoleate + Oxygen <=> (9Z,11E)-(13S)-13-Hydroperoxyoctadeca-9,11-dienoic acid (R03626, EC 1.13.11.12). Catalysed by lipoxygenase: 127076264, 127076582, 127083526, 127083527, 127083530, 127108278, 127108363.
- Linoleate <=> Phosphatidylcholine. Phosphatidylcholine + H2O <=> 1-Acyl-sn-glycero-3-phosphocholine + Linoleate (R07064, EC 3.1.1.4). Catalysed by secretory phospholipase A2: 127118384; TAG lipase / steryl ester hydrolase / phospholipase A2 / LPA acyltransferase: 127092396, 127126397.
- Glutaminyl-tRNA <=> L-Glutamine. ATP + L-Glutamine + tRNA(Gln) <=> AMP + Diphosphate + Glutaminyl-tRNA (R03652, EC 6.1.1.18). Catalysed by glutaminyl-tRNA synthetase: 127098639.
- Aminoacetone <=> Methylglyoxal. Aminoacetone + H2O + Oxygen <=> Methylglyoxal + Ammonia + Hydrogen peroxide (R02529, EC 1.4.3.21). Catalysed by primary-amine oxidase: 127073391, 127073392, 127074937, 127083439, 127083691, 127092943, 127093175, 127096111, 127119262.
- Phylloquinone <=> Phylloquinol. Phylloquinone + NADH + H+ <=> Phylloquinol + NAD+ (R03816, EC 1.6.5.2). Catalysed by NAD(P)H dehydrogenase (quinone): 127074815, 127083152, 127086439, 127101382, 127108134, 127118576, 127120278.
- Tryparedoxin <=> Tryparedoxin disulfide. 2'-Deoxyribonucleoside diphosphate + Tryparedoxin disulfide + H2O <=> Ribonucleoside diphosphate + Tryparedoxin (R08363, EC 1.17.4.1). Catalysed by ribonucleoside-diphosphate reductase subunit M1: 127086811, 127101086; ribonucleoside-diphosphate reductase subunit M2: 127073403, 127128237, 127136415.
- Protein lysine <=> Protein N6-methyl-L-lysine. Protein lysine + S-Adenosyl-L-methionine <=> Protein N6-methyl-L-lysine + S-Adenosyl-L-homocysteine (R03875, EC 2.1.1.354, 2.1.1.355, 2.1.1.356, 2.1.1.357, 2.1.1.368, 2.1.1.369, 2.1.1.60). Catalysed by [histone H3]-lysine9 N-trimethyltransferase EHMT: 127091778, 127120572, 127126749; [histone H3]-lysine4/36 N-trimethyltransferase SMYD: 127084120; [histone H3]-lysine27 N-trimethyltransferase EZH2: 127097815; [histone H3]-lysine36 N-dimethyltransferase SETMAR: 127125476; calmodulin-lysine N-methyltransferase: 127074701; [histone H3]-lysine4 N-trimethyltransferase ATXR3: 127086791, 127106807; [histone H3]-lysine9 N-dimethyltransferase: 127075630, 127085952, 127126508, 127127488; [histone H3]-lysine27 N-methyltransferase: 127079465, 127091922.
- Protein N6-methyl-L-lysine <=> Protein N6,N6-dimethyl-L-lysine. S-Adenosyl-L-methionine + Protein N6-methyl-L-lysine <=> S-Adenosyl-L-homocysteine + Protein N6,N6-dimethyl-L-lysine (R04866, EC 2.1.1.354, 2.1.1.355, 2.1.1.356, 2.1.1.357, 2.1.1.368, 2.1.1.60). Catalysed by [histone H3]-lysine9 N-trimethyltransferase EHMT: 127091778, 127120572, 127126749; [histone H3]-lysine4/36 N-trimethyltransferase SMYD: 127084120; [histone H3]-lysine27 N-trimethyltransferase EZH2: 127097815; [histone H3]-lysine36 N-dimethyltransferase SETMAR: 127125476; calmodulin-lysine N-methyltransferase: 127074701; [histone H3]-lysine4 N-trimethyltransferase ATXR3: 127086791, 127106807; [histone H3]-lysine9 N-dimethyltransferase: 127075630, 127085952, 127126508, 127127488.
- Protein N6,N6-dimethyl-L-lysine <=> Protein N6,N6,N6-trimethyl-L-lysine. S-Adenosyl-L-methionine + Protein N6,N6-dimethyl-L-lysine <=> S-Adenosyl-L-homocysteine + Protein N6,N6,N6-trimethyl-L-lysine (R04867, EC 2.1.1.354, 2.1.1.355, 2.1.1.356, 2.1.1.60). Catalysed by [histone H3]-lysine9 N-trimethyltransferase EHMT: 127091778, 127120572, 127126749; [histone H3]-lysine4/36 N-trimethyltransferase SMYD: 127084120; [histone H3]-lysine27 N-trimethyltransferase EZH2: 127097815; calmodulin-lysine N-methyltransferase: 127074701; [histone H3]-lysine4 N-trimethyltransferase ATXR3: 127086791, 127106807.
- Glutaminyl-tRNA <=> L-Glutamyl-tRNA(Gln). Glutaminyl-tRNA + L-Glutamate + Orthophosphate + ADP <=> L-Glutamyl-tRNA(Gln) + L-Glutamine + ATP + H2O (R03905, EC 6.3.5.7). Catalysed by aspartyl-tRNA(Asn)/glutamyl-tRNA(Gln) amidotransferase subunit A: 127085007; aspartyl-tRNA(Asn)/glutamyl-tRNA(Gln) amidotransferase subunit B: 127119029, 127122743, 127122745; aspartyl-tRNA(Asn)/glutamyl-tRNA(Gln) amidotransferase subunit C: 127091408.
- 1,4-beta-D-Xylan <=> UDP-D-xylose. UDP-D-xylose + 1,4-beta-D-Xylan <=> UDP + 1,4-beta-D-Xylan (R03928, EC 2.4.2.24). Catalysed by 1,4-beta-D-xylan synthase: 127132638.
- 3'-CMP <=> Cytidine. 3'-CMP + H2O <=> Cytidine + Orthophosphate (R02370, EC 3.1.3.6). Catalysed by 5'/3'-nucleotidase: 127076811, 127087345, 127094092, 127095291, 127131609.
- 3-Hydroxyisovaleryl-CoA <=> 3-Methylcrotonyl-CoA. 3-Hydroxyisovaleryl-CoA <=> 3-Methylcrotonyl-CoA + H2O (R04137, EC 4.2.1.17). Catalysed by enoyl-CoA hydratase: 127073179.
- Globoside <=> alpha-D-Galactosyl-(1->4)-beta-D-galactosyl-(1->4)-beta-D-glucosyl-(1<->1)-ceramide. alpha-D-Galactosyl-(1->4)-beta-D-galactosyl-(1->4)-beta-D-glucosyl-(1<->1)-ceramide + N-Acetyl-D-galactosamine <=> Globoside + H2O (R04184, EC 3.2.1.52). Catalysed by hexosaminidase: 127098104, 127098105, 127128306, 127135015.
- alpha-D-Galactosyl-(1->4)-beta-D-galactosyl-(1->4)-beta-D-glucosyl-(1<->1)-ceramide <=> Lactosylceramide. alpha-D-Galactosyl-(1->4)-beta-D-galactosyl-(1->4)-beta-D-glucosyl-(1<->1)-ceramide + H2O <=> D-Galactose + Lactosylceramide (R03618, EC 3.2.1.22). Catalysed by alpha-galactosidase: 127080669, 127127280, 127132062.
- (2S,3S)-3-Hydroxy-2-methylbutanoyl-CoA <=> 2-Methylbut-2-enoyl-CoA. (2S,3S)-3-Hydroxy-2-methylbutanoyl-CoA <=> 2-Methylbut-2-enoyl-CoA + H2O (R04204, EC 4.2.1.17). Catalysed by enoyl-CoA hydratase: 127073179.
- 2-Methylbut-2-enoyl-CoA <=> (S)-2-Methylbutanoyl-CoA. (S)-2-Methylbutanoyl-CoA + Acceptor <=> 2-Methylbut-2-enoyl-CoA + Reduced acceptor (R03172, EC 1.3.8.7). Catalysed by acyl-CoA dehydrogenase: 127073387.
- 2-Aminoethylphosphonate <=> CMP-2-aminoethylphosphonate. CTP + 2-Aminoethylphosphonate <=> Diphosphate + CMP-2-aminoethylphosphonate (R04247, EC 2.7.7.14). Catalysed by ethanolamine-phosphate cytidylyltransferase: 127108450, 127127241.
- CMP-2-aminoethylphosphonate <=> Diacylglyceryl-2-aminoethylphosphonate. CMP-2-aminoethylphosphonate + 1,2-Diacyl-sn-glycerol <=> CMP + Diacylglyceryl-2-aminoethylphosphonate (R04920, EC 2.7.8.1). Catalysed by ethanolaminephosphotransferase: 127086074, 127123465.
- O-1-Alk-1-enyl-2-acyl-sn-glycero-3-phosphoethanolamine <=> 1-Alkenyl-2-acylglycerol. O-1-Alk-1-enyl-2-acyl-sn-glycero-3-phosphoethanolamine + H2O <=> 1-Alkenyl-2-acylglycerol + Ethanolamine phosphate (R07381, EC 3.1.4.3). Catalysed by phospholipase C: 127076588, 127078369, 127084583, 127085153.
- O-1-Alk-1-enyl-2-acyl-sn-glycero-3-phosphoethanolamine <=> 1-Alkenyl-2-acylglycerol. O-1-Alk-1-enyl-2-acyl-sn-glycero-3-phosphoethanolamine + CMP <=> 1-Alkenyl-2-acylglycerol + CDP-ethanolamine (R07384, EC 2.7.8.1). Catalysed by ethanolaminephosphotransferase: 127086074, 127123465.
- O-1-Alk-1-enyl-2-acyl-sn-glycero-3-phosphoethanolamine <=> 2-Acyl-1-(1-alkenyl)-sn-glycero-3-phosphate. O-1-Alk-1-enyl-2-acyl-sn-glycero-3-phosphoethanolamine + H2O <=> 2-Acyl-1-(1-alkenyl)-sn-glycero-3-phosphate + Ethanolamine (R07385, EC 3.1.4.4). Catalysed by phospholipase D1/2: 127073447, 127075847, 127075852, 127076404, 127087384, 127087444, 127087495, 127087577, 127087977, 127096845, 127107025, 127108018, 127120088, 127120697, 127127173.
- Phosphatidylinositol-3,4,5-trisphosphate <=> 1-Phosphatidyl-D-myo-inositol 4,5-bisphosphate. Phosphatidylinositol-3,4,5-trisphosphate + H2O <=> 1-Phosphatidyl-D-myo-inositol 4,5-bisphosphate + Orthophosphate (R04513, EC 3.1.3.67). Catalysed by phosphatidylinositol-3,4,5-trisphosphate 3-phosphatase and dual-specificity protein phosphatase PTEN: 127097926, 127120428, 127128605.
- D-Galactosyl-N-acetyl-D-galactosaminyl-(N-acetylneuraminyl)-D-galactosyl-D-glucosylceramide <=> N-Acetyl-D-galactosaminyl-(N-acetylneuraminyl)-D-galactosyl-D-glucosylceramide. D-Galactosyl-N-acetyl-D-galactosaminyl-(N-acetylneuraminyl)-D-galactosyl-D-glucosylceramide + H2O <=> N-Acetyl-D-galactosaminyl-(N-acetylneuraminyl)-D-galactosyl-D-glucosylceramide + D-Galactose (R04633, EC 3.2.1.23). Catalysed by beta-galactosidase: 127087364.
- N-Acetyl-D-galactosaminyl-(N-acetylneuraminyl)-D-galactosyl-D-glucosylceramide <=> GM3. N-Acetyl-D-galactosaminyl-(N-acetylneuraminyl)-D-galactosyl-D-glucosylceramide + H2O <=> GM3 + N-Acetyl-D-galactosamine (R04586, EC 3.2.1.52). Catalysed by hexosaminidase: 127098104, 127098105, 127128306, 127135015.
- 5-Hydroxyindoleacetaldehyde <=> 5-Hydroxyindoleacetate. 5-Hydroxyindoleacetaldehyde + NAD+ + H2O <=> 5-Hydroxyindoleacetate + H+ + NADH (R04903, EC 1.2.1.3). Catalysed by aldehyde dehydrogenase (NAD+): 127073904, 127074638, 127075101, 127075102, 127080002, 127082829, 127087220, 127087516, 127092318, 127093277, 127102697, 127105093, 127106799, 127107376, 127108262, 127113365, 127118315, 127122061, 127130575, 127136968; aldehyde dehydrogenase family 7 member A1: 127135842.
- 5-Hydroxykynurenamine <=> 5-Hydroxykynurenine. 5-Hydroxykynurenamine + CO2 <=> 5-Hydroxykynurenine (R04909, EC 4.1.1.28). Catalysed by aromatic-L-amino-acid/L-tryptophan decarboxylase: 127076037, 127125965.
- L-Selenocysteine <=> L-Selenocystathionine. O-Phosphorylhomoserine + L-Selenocysteine <=> L-Selenocystathionine + Orthophosphate (R04944, EC 2.5.1.48). Catalysed by cystathionine gamma-synthase: 127115522, 127128575.
- L-Selenocystathionine <=> Selenohomocysteine. L-Selenocystathionine + H2O <=> Selenohomocysteine + Ammonia + Pyruvate (R04941, EC 4.4.1.13). Catalysed by cysteine-S-conjugate beta-lyase: 127092766.
- Selenohomocysteine <=> L-Selenomethionine. Selenohomocysteine + 5-Methyltetrahydropteroyltri-L-glutamate <=> L-Selenomethionine + Tetrahydropteroyltri-L-glutamate (R09365, EC 2.1.1.14). Catalysed by 5-methyltetrahydropteroyltriglutamate--homocysteine methyltransferase: 127083500, 127125739, 127126620.
- L-Selenomethionine <=> Methaneselenol. L-Selenomethionine + H2O <=> Methaneselenol + Ammonia + 2-Oxobutanoate (R04770, EC 4.4.1.11). Catalysed by methionine-gamma-lyase: 127083418, 127083420, 127091731.
- L-Selenomethionine <=> Se-Methylselenomethionine. S-Adenosyl-L-methionine + L-Selenomethionine <=> S-Adenosyl-L-homocysteine + Se-Methylselenomethionine (R04772, EC 2.1.1.12). Catalysed by methionine S-methyltransferase: 127086303.
- L-Selenomethionine <=> Selenomethionyl-tRNA(Met). ATP + L-Selenomethionine + tRNA(Met) <=> AMP + Diphosphate + Selenomethionyl-tRNA(Met) (R04773, EC 6.1.1.10). Catalysed by methionyl-tRNA synthetase: 127073166, 127098078, 127100784.
- L-Selenocysteine <=> L-Selenocystathionine. O-Succinyl-L-homoserine + L-Selenocysteine <=> L-Selenocystathionine + Succinate (R04946, EC 2.5.1.48). Catalysed by cystathionine gamma-synthase: 127115522, 127128575.
- GA1 <=> GA2. GA1 + H2O <=> GA2 + D-Galactose (R05112, EC 3.2.1.23). Catalysed by beta-galactosidase: 127087364.
- GA2 <=> Lactosylceramide. GA2 + H2O <=> Lactosylceramide + N-Acetyl-D-galactosamine (R03492, EC 3.2.1.52). Catalysed by hexosaminidase: 127098104, 127098105, 127128306, 127135015.
- Guanosine 3'-phosphate <=> Guanosine. Guanosine 3'-phosphate + H2O <=> Guanosine + Orthophosphate (R02148, EC 3.1.3.6). Catalysed by 5'/3'-nucleotidase: 127076811, 127087345, 127094092, 127095291, 127131609.
- trans-3-Chloroacrylic acid <=> trans-3-Chloroallyl aldehyde. trans-3-Chloroallyl aldehyde + H2O <=> trans-3-Chloroacrylic acid + 2 H+ (R05237, EC 1.2.1.3). Catalysed by aldehyde dehydrogenase (NAD+): 127073904, 127074638, 127075101, 127075102, 127080002, 127082829, 127087220, 127087516, 127092318, 127093277, 127102697, 127105093, 127106799, 127107376, 127108262, 127113365, 127118315, 127122061, 127130575, 127136968.
- trans-3-Chloroallyl aldehyde <=> trans-3-Chloro-2-propene-1-ol. trans-3-Chloro-2-propene-1-ol + NAD+ <=> trans-3-Chloroallyl aldehyde + NADH + H+ (R05233, EC 1.1.1.1). Catalysed by alcohol dehydrogenase: 127127469, 127132009; S-(hydroxymethyl)glutathione dehydrogenase / alcohol dehydrogenase: 127078330, 127083543, 127083544, 127103626, 127103627, 127117928, 127125951.
- cis-3-Chloroacrylic acid <=> cis-3-Chloroallyl aldehyde. cis-3-Chloroallyl aldehyde + H2O <=> cis-3-Chloroacrylic acid + 2 H+ (R05238, EC 1.2.1.3). Catalysed by aldehyde dehydrogenase (NAD+): 127073904, 127074638, 127075101, 127075102, 127080002, 127082829, 127087220, 127087516, 127092318, 127093277, 127102697, 127105093, 127106799, 127107376, 127108262, 127113365, 127118315, 127122061, 127130575, 127136968.
- cis-3-Chloroallyl aldehyde <=> cis-3-Chloro-2-propene-1-ol. cis-3-Chloro-2-propene-1-ol + NAD+ <=> cis-3-Chloroallyl aldehyde + NADH + H+ (R05234, EC 1.1.1.1). Catalysed by alcohol dehydrogenase: 127127469, 127132009; S-(hydroxymethyl)glutathione dehydrogenase / alcohol dehydrogenase: 127078330, 127083543, 127083544, 127103626, 127103627, 127117928, 127125951.
- Chloroacetic acid <=> Chloroacetaldehyde. Chloroacetaldehyde + NAD+ + H2O <=> Chloroacetic acid + NADH + H+ (R05286, EC 1.2.1.3). Catalysed by aldehyde dehydrogenase (NAD+): 127073904, 127074638, 127075101, 127075102, 127080002, 127082829, 127087220, 127087516, 127092318, 127093277, 127102697, 127105093, 127106799, 127107376, 127108262, 127113365, 127118315, 127122061, 127130575, 127136968.
- 1-Phosphatidyl-1D-myo-inositol 3,5-bisphosphate <=> 1-Phosphatidyl-1D-myo-inositol 3-phosphate. ATP + 1-Phosphatidyl-1D-myo-inositol 3-phosphate <=> ADP + 1-Phosphatidyl-1D-myo-inositol 3,5-bisphosphate (R05802, EC 2.7.1.150). Catalysed by 1-phosphatidylinositol-3-phosphate 5-kinase: 127076202, 127094073, 127107928, 127138729.
- L-Allothreonine <=> Glycine. L-Allothreonine <=> Glycine + Acetaldehyde (R06171, EC 4.1.2.48). Catalysed by threonine aldolase: 127090949, 127132200.
- Kaempferol <=> Quercetin. Kaempferol + [Reduced NADPH---hemoprotein reductase] + Oxygen <=> Quercetin + [Oxidized NADPH---hemoprotein reductase] + H2O (R06538, EC 1.14.14.82). Catalysed by flavonoid 3'-monooxygenase: 127073732, 127085494.
- (-)-Epicatechin <=> Cyanidin. (-)-Epicatechin + 2 NADP+ <=> Cyanidin + 2 NADPH + H+ (R06542, EC 1.3.1.77). Catalysed by anthocyanidin reductase: 127100664.
- Cyanidin <=> Leucocyanidin. Cyanidin + Succinate + CO2 + 2 H2O <=> Leucocyanidin + 2-Oxoglutarate + Oxygen + H+ (R05036, EC 1.14.20.4). Catalysed by anthocyanidin synthase: 127120691.
- Leucocyanidin <=> Taxifolin. Leucocyanidin + NADP+ <=> Taxifolin + NADPH + H+ (R03636, EC 1.1.1.219). Catalysed by bifunctional dihydroflavonol 4-reductase/flavanone 4-reductase: 127093431, 127093432.
- Leucocyanidin <=> Taxifolin. Leucocyanidin + 2-Oxoglutarate + Oxygen <=> Taxifolin + Succinate + CO2 + H2O (R05723, EC 1.14.20.4). Catalysed by anthocyanidin synthase: 127120691.
- 1-(1-Alkenyl)-sn-glycero-3-phosphoethanolamine <=> O-1-Alk-1-enyl-2-acyl-sn-glycero-3-phosphoethanolamine. O-1-Alk-1-enyl-2-acyl-sn-glycero-3-phosphoethanolamine + H2O <=> 1-(1-Alkenyl)-sn-glycero-3-phosphoethanolamine + Carboxylate (R07379, EC 3.1.1.4). Catalysed by secretory phospholipase A2: 127118384; TAG lipase / steryl ester hydrolase / phospholipase A2 / LPA acyltransferase: 127092396, 127126397.
- Teasterone <=> Cathasterone. Cathasterone + Oxygen + Reduced acceptor <=> Teasterone + H2O + Acceptor (R07431, EC 1.14.-.-). Catalysed by 3-epi-6-deoxocathasterone 23-monooxygenase: 127074637, 127120195; 3-epi-6-deoxocathasterone 23-monooxygenase: 127076400, 127076401.
- Cathasterone <=> 6-Oxocampestanol. 6-Oxocampestanol + Oxygen + NADPH <=> Cathasterone + NADP+ + H2O (R07430, EC 1.14.13.-). Catalysed by steroid 22S-hydroxylase: 127120259, 127135353.
- Campestanol <=> 6-Deoxocathasterone. Campestanol + Oxygen + [Reduced NADPH---hemoprotein reductase] <=> 6-Deoxocathasterone + [Oxidized NADPH---hemoprotein reductase] + H2O (R07454, EC 1.14.14.178). Catalysed by steroid 22S-hydroxylase: 127120259, 127135353; steroid 22S-hydroxylase: 127128065.
- Typhasterol <=> Castasterone. Typhasterol + NADPH + H+ + Oxygen <=> Castasterone + NADP+ + H2O (R07470, EC 1.14.-.-). Catalysed by typhasterol/6-deoxotyphasterol 2alpha-hydroxylase: 127076265.
- Abscisic acid glucose ester <=> Abscisate. Abscisate + UDP-glucose <=> Abscisic acid glucose ester + UDP (R07575, EC 2.4.1.263). Catalysed by abscisate beta-glucosyltransferase: 127108202, 127108203.
- 9-cis-Retinol <=> 9-cis-Retinal. 9-cis-Retinol + NADP+ <=> 9-cis-Retinal + NADPH + H+ (R08383, EC 1.1.1.-). Catalysed by dehydrogenase/reductase SDR family member 4: 127138328.
- N-Acetyl-D-galactosamine <=> N-Acetyl-alpha-D-galactosamine 1-phosphate. N-Acetyl-D-galactosamine + ATP <=> N-Acetyl-alpha-D-galactosamine 1-phosphate + ADP (R08967, EC 2.7.1.157). Catalysed by N-acetylgalactosamine kinase: 127073163.
- 7(1)-Hydroxychlorophyll a <=> Chlorophyll b. 7(1)-Hydroxychlorophyll a + NAD+ <=> Chlorophyll b + NADH + H+ (R09069, EC 1.1.1.294). Catalysed by chlorophyll(ide) b reductase: 127075555, 127116640.
- Chlorophyll b <=> Chlorophyllide b. Chlorophyllide b + Phytyl diphosphate <=> Chlorophyll b + Diphosphate (R09067, EC 2.5.1.62). Catalysed by chlorophyll/bacteriochlorophyll a synthase: 127127434.
- Chlorophyll b <=> Chlorophyllide b. Chlorophyll b + H2O <=> Chlorophyllide b + Phytol (R09068, EC 3.1.1.14). Catalysed by chlorophyllase: 127097048, 127114269.
- 7(1)-Hydroxychlorophyll a <=> Chlorophyll b. 7(1)-Hydroxychlorophyll a + NADP+ <=> Chlorophyll b + NADPH + H+ (R09070, EC 1.1.1.294). Catalysed by chlorophyll(ide) b reductase: 127075555, 127116640.

The pathway described above: Metabolic pathways - Lathyrus oleraceus (garden pea)
KEGG pathway psat01100
